One subsystem of L.1528 (cdanielmachado/yeast_36_strains), a genome-scale metabolic model of Saccharomyces cerevisiae S288C: 6 reactions and 7 genes.
The model file names no subsystems; reactions are grouped by the subsystem or pathway that their identifiers have in BiGG, VMH, KEGG or MetaCyc, so a group may be only a fragment of its pathway.

- D-Fructose 1-phosphate <=> Dihydroxyacetone phosphate + D-Glyceraldehyde in the cytosol. D Fructose 1 phosphate D glyceraldehyde 3 phosphate lyase (EC 4.1.2.13), encoded by FBA1.
- GTP + H+ + D-Mannose 1-phosphate => GDP-D-mannose + Diphosphate in the cytosol. Mannose 1 phosphate guanylyltransferase (EC 2.7.7.13), encoded by PSA1.
- D-Glucose + H+ + Nicotinamide adenine dinucleotide phosphate - reduced => Nicotinamide adenine dinucleotide phosphate + D-Sorbitol in the cytosol. D sorbitol reductase (EC 1.1.1.19, 1.1.1.2, 1.1.1.21), encoded by GRE3.
- Nicotinamide adenine dinucleotide + D-Sorbitol => D-Fructose + H+ + Nicotinamide adenine dinucleotide - reduced in the cytosol. D sorbitol dehydrogenase  D fructose producing (EC 1.1.1.14, 1.1.1.15), encoded by SOR1.
- D Fructose 2 6 bisphosphate + H2O => D-Fructose 6-phosphate + Phosphate in the cytosol. Fructose 2 6 bisphosphate 2 phosphatase (EC 3.1.3.46), encoded by FBP26.
- ATP + D-Fructose 6-phosphate => ADP + D Fructose 2 6 bisphosphate + H+ in the cytosol. 6 phosphofructo 2 kinase (EC 2.7.1.105), encoded by PFK26 or PFK27.

Genes: FBA1, FBP26, PSA1, PFK26, PFK27, SOR1, GRE3

Subsystem: Fructose and mannose metabolism